Path2Models BMID000000141501: Reactions with no subsystem
Organism: Staphylococcus aureus (strain Mu50 / ATCC 700699)
21 reactions and 41 genes.

- AH2 + fumarate(2-) <-> succinate(2-) + an oxidized electron acceptor in the intracellular. succinate:acceptor oxidoreductase (EC 1.3.99.1), encoded by SAV1147 or SAV1148 or SAV1149. KEGG R00412.
- H(+) + succinate(2-) + cystathionine <-> L-cysteine zwitterion + O-succinyl-L-homoserinate(1-) in the intracellular. R02508 (EC 2.5.1.48), encoded by SAV0359 or SAV0460. KEGG R02508.
- H(+) + thioredoxin + trioxidosulfanidosulfate(1-) + O-acetyl-L-serine zwitterion <-> thioredoxin disulfide + acetate + L-cysteine zwitterion + HSO(3)(-) in the intracellular. O3-acetyl-L-serine:thiosulfate 2-amino-2-carboxyethyltransferase (reducing, L-cysteine-forming) (EC 2.5.1.47, 2.5.1.49, 4.2.99.8), encoded by SAV0116 or SAV0459 or SAV0513. KEGG R04859.
- citrate <-> acetate + oxaloacetate in the intracellular. citrate oxaloacetate-lyase (forming acetate from the pro-S carboxymethyl group of citrate) (EC 4.1.3.6), encoded by SAV1695. KEGG R00362.
- H2O + prop-2-ynal + NAD(+) <-> 2 H(+) + NADH(2-) + propynoate in the intracellular. 2-Propyn-1-al:NAD+ oxidoreductase (EC 1.2.1.3), encoded by SAV0167 or SAV1920 or SAV2122. KEGG R02940.
- CoA + pyruvate + NAD(+) <-> NADH(2-) + CO(2) + acetyl-CoA(4-) in the intracellular. pyruvate:NAD+ 2-oxidoreductase (CoA-acetylating) (EC 1.2.1.-, 1.2.1.51, 1.2.4.1, 1.8.1.4, 2.3.1.12), encoded by SAV0226 or SAV1093 or SAV1094 or SAV1095 or SAV1096 or SAV1518. KEGG R00209.
- acetyl-CoA(4-) + Carboxybiotin-carboxyl-carrier protein <-> malonyl-CoA(5-) + Holo-[carboxylase] in the intracellular. Acetyl-CoA:carbon-dioxide ligase (ADP-forming) (EC 6.4.1.2), encoded by SAV1526 or SAV1527 or SAV1606 or SAV1607 or SAV1700 or SAV1701. KEGG R04386.
- ATP + bicarbonate + Holo-[carboxylase] <-> Carboxybiotin-carboxyl-carrier protein + ADP + phosphate in the intracellular. biotin-carboxyl-carrier-protein:carbon-dioxide ligase (ADP-forming) (EC 6.3.4.14), encoded by SAV1526 or SAV1606 or SAV1527 or SAV1607 or SAV1700 or SAV1701. KEGG R04385.
- H(+) + 3-methyl-2-oxobutanoate + Enzyme N6-(lipoyl)lysine <-> CO(2) + [Dihydrolipoyllysine-residue (2-methylpropanoyl)transferase] S-(2-methylpropanoyl)dihydrolipoyllysine in the intracellular. 3-methyl-2-oxobutanoate:[dihydrolipoyllysine-residue (2-methylpropanoyl)transferase] lipoyllysine 2-oxidoreductase (decarboxylating, acceptor-2-methylpropanoylating) (EC 1.2.4.4), encoded by SAV1516 or SAV1517. KEGG R01701.
- H(+) + (S)-3-methyl-2-oxovalerate + Enzyme N6-(lipoyl)lysine <-> CO(2) + [Dihydrolipoyllysine-residue (2-methylpropanoyl)transferase] S-(2-methylbutanoyl)dihydrolipoyllysine in the intracellular. (S)-3-Methyl-2-oxopentanoate:[dihydrolipoyllysine-residue (2-methylpropanoyl)transferase] lipoyllysine 2-oxidoreductase (decarboxylating, acceptor-2-methylpropanoylating) (EC 1.2.4.4), encoded by SAV1516 or SAV1517. KEGG R04225.
- H(+) + 4-methyl-2-oxopentanoate + Enzyme N6-(lipoyl)lysine <-> CO(2) + [Dihydrolipoyllysine-residue (2-methylpropanoyl)transferase] S-(3-methylbutanoyl)dihydrolipoyllysine in the intracellular. 4-methyl-2-oxopentanoate:[dihydrolipoyllysine-residue (2-methylpropanoyl)transferase] lipoyllysine 2-oxidoreductase (decarboxylating, acceptor-2-methylpropanoylating) (EC 1.2.4.4), encoded by SAV1516 or SAV1517. KEGG R01702.
- CoA + 2-oxoglutarate + NAD(+) <-> NADH(2-) + CO(2) + succinyl-CoA(5-) in the intracellular. 2-Oxoglutarate dehydrogenase complex (EC 1.2.1.52, 1.2.4.2, 1.8.1.4, 2.3.1.61), encoded by SAV1096 or SAV1289 or SAV1290 or SAV1412 or SAV1413 or SAV1518. KEGG R08549.
- 2 H(+) + 2-oxoglutarate + Enzyme N6-(lipoyl)lysine <-> CO(2) + [Dihydrolipoyllysine-residue succinyltransferase] S-succinyldihydrolipoyllysine in the intracellular. 2-oxoglutarate:[dihydrolipoyllysine-residue succinyltransferase]-lipoyllysine 2-oxidoreductase (decarboxylating, acceptor-succinylating) (EC 1.2.4.2), encoded by SAV1096 or SAV1289 or SAV1290 or SAV1412 or SAV1413 or SAV1518. KEGG R01700.
- H(+) + formate <-> CO(2) + H2 in the intracellular. R09094, encoded by SAV0177 or SAV2309. KEGG R09094.
- NAD(+) + (2R,3S)-3-isopropylmalate(2-) <-> NADH(2-) + CO(2) + 4-methyl-2-oxopentanoate in the intracellular. RXN-13158.c (EC 1.1.1.85), encoded by SAV2058. KEGG R10052.
- 2 H2O + formaldehyde <-> methanol + hydrogen peroxide in the intracellular. methanol:hydrogen-peroxide oxidoreductase (EC 1.11.1.21, 1.11.1.6, 1.11.1.7), encoded by SAV1334. KEGG R00602.
- H2O + cystathionine <-> homocysteine zwitterion + NH4(+) + pyruvate in the intracellular. Cystathionine L-homocysteine-lyase (deaminating) (EC 4.4.1.8), encoded by SAV0358. KEGG R01285.
- pyruvate + 2-Hydroxyethyl-ThPP <-> H(+) + 2-acetyllactate + Thiamine diphosphate in the intracellular. 2-Acetolactate pyruvate-lyase (carboxylating) (EC 2.2.1.6), encoded by SAV2054 or SAV2055 or SAV2207. KEGG R03050, R04672.
- isocitrate(3-) <-> citrate in the intracellular. citrate hydroxymutase (EC 4.2.1.3), encoded by SAV1350. KEGG R01324.
- (2S)-2-isopropylmalate(2-) <-> (2R,3S)-3-isopropylmalate(2-) in the intracellular. 3-isopropylmalate dehydratase (EC 4.2.1.33), encoded by SAV2059 or SAV2060. KEGG R10170.
- glycine + L-tyrosine zwitterion + L-aspartate(1-) + L-lysinium(1+) + L-threonine zwitterion + L-isoleucine zwitterion + L-leucine zwitterion + L-valine zwitterion + L-argininium(1+) + L-asparagine zwitterion + glutamate(1-) + L-glutamine zwitterion + L-proline + L-histidine zwitterion + L-alanine zwitterion + L-serine + L-cysteine zwitterion + L-methionine zwitterion + L-phenylalanine + L-tryptophan zwitterion + AMP + GMP(3-) + CMP + UMP(2-) + dAMP + dGMP(2-) + dCMP(2-) + dTMP + glycogen + ATP -> ADP + phosphate + biomass in the biomass. BIOMASS_REACTION, no gene assigned.

Genes: SAV1147, SAV1148, SAV1149, SAV1526, SAV1606, SAV1527, SAV1607, SAV1700, SAV1701, SAV0116, SAV0459, SAV0513, SAV0167, SAV1920, SAV2122, SAV2054, SAV2055, SAV2207, SAV1334, SAV0359, SAV0460, SAV0358, SAV1516, SAV1517, SAV1350, SAV0226, SAV1093, SAV1094, SAV1095, SAV1096, SAV1518, SAV1289, SAV1290, SAV1412, SAV1413, SAV1695, SAV0177, SAV2309, SAV2058, SAV2059, SAV2060